Sulfur metabolism - Sphingobium sp. WTD-1
KEGG pathway spwt00920
Organism: Sphingobium sp. WTD-1 (Prokaryotes > Bacteria > Alphaproteobacteria > Sphingobium)
Genes are placed on KEGG's reference pathway by orthology. The organism may not use every step.
Only part of this genome's gene assignments is listed here.
Class: Metabolism > Energy metabolism

Cysteine biosynthesis, serine => cysteine (module M00021, complete in this genome):
1) L-Serine => O-Acetyl-L-serine. L-Serine + Acetyl-CoA <=> O-Acetyl-L-serine + CoA (R00586, EC 2.3.1.30). Catalysed by serine O-acetyltransferase: N6H05_16600, N6H05_22385.
2) O-Acetyl-L-serine + Hydrogen sulfide => L-Cysteine. O-Acetyl-L-serine + Hydrogen sulfide <=> L-Cysteine + Acetate (R00897, EC 2.5.1.47). Catalysed by cysteine synthase: cysK (N6H05_07590), N6H05_12035.

Assimilatory sulfate reduction, sulfate => H2S (module M00176, complete in this genome):
1) Sulfate <=> Adenylyl sulfate. ATP + Sulfate <=> Diphosphate + Adenylyl sulfate (R00529, EC 2.7.7.4). Catalysed by bifunctional enzyme CysN/CysC: cysN (N6H05_01145), cysN (N6H05_05305); sulfate adenylyltransferase subunit 2: cysD (N6H05_01140), cysD (N6H05_05310).
2) Adenylyl sulfate => 3'-Phosphoadenylyl sulfate. ATP + Adenylyl sulfate <=> ADP + 3'-Phosphoadenylyl sulfate (R00509, EC 2.7.1.25). Catalysed by bifunctional enzyme CysN/CysC: cysN.
3) 3'-Phosphoadenylyl sulfate => Sulfite. Reaction R02021.
4) Sulfite <=> Hydrogen sulfide. Reaction R00858 or R00859.

Further reactions:
- 3-(Methylthio)propanoyl-CoA => 3-(Methylthio)acryloyl-CoA. 3-(Methylthio)propanoyl-CoA + Acceptor <=> 3-(Methylthio)acryloyl-CoA + Reduced acceptor (R11130, EC 1.3.99.41). Catalysed by 3-(methylsulfanyl)propanoyl-CoA dehydrogenase: N6H05_19140.
- 3'-Phosphoadenylyl sulfate => Adenylyl sulfate. 3'-Phosphoadenylyl sulfate + H2O <=> Adenylyl sulfate + Orthophosphate (R00508, EC 3.1.3.7). Catalysed by 3'(2'), 5'-bisphosphate nucleotidase: N6H05_01150, N6H05_05300.
- O-Succinyl-L-homoserine + Hydrogen sulfide => Succinate + L-Homocysteine. O-Succinyl-L-homoserine + Hydrogen sulfide <=> L-Homocysteine + Succinate (R01288, EC 2.5.1.-). Catalysed by O-succinylhomoserine sulfhydrylase: N6H05_14220.
- Thiosulfate => Sulfite. Thiosulfate + Cyanide ion <=> Sulfite + Thiocyanate (R01931, EC 2.8.1.1). Catalysed by thiosulfate/3-mercaptopyruvate sulfurtransferase: sseA (N6H05_00295).
- L-Homoserine => O-Succinyl-L-homoserine. Succinyl-CoA + L-Homoserine <=> CoA + O-Succinyl-L-homoserine (R01777, EC 2.3.1.46). Catalysed by homoserine O-acetyltransferase/O-succinyltransferase: N6H05_04985, N6H05_06165; homoserine O-succinyltransferase/O-acetyltransferase: metA (N6H05_18180).

Modules complete in this genome:
- Cysteine biosynthesis, serine => cysteine (M00021)
- Assimilatory sulfate reduction, sulfate => H2S (M00176)
